L-isoleucine biosynthesis IV in Alistipes sp. HGB5
Subsystem of Generated by homology with MetaCyc database (JunGeng/Microbiota-D3), a genome-scale metabolic model of Alistipes sp. HGB5. It holds 3 reactions and 3 genes.

- 2-oxobutanoate + H+ + pyruvate => (S)-2-aceto-2-hydroxybutanoate + CO2 in the system. (S)-2-aceto-2-hydroxybutanoate synthase;acetohydroxybutanoate synthase;pyruvate:2-oxobutanoate acetaldehydetransferase (decarboxylating) (EC 2.2.1.6), encoded by WP_009598455.1.
- (S)-2-aceto-2-hydroxybutanoate + NADH-P-OR-NOP + H+ => (R)-2,3-dihydroxy-3-methylpentanoate + NAD(P)+ in the system. 2-aceto-2-hydroxy-butanoate:NADP+ oxidoreductase (isomerizing);2-aceto-2-hydroxy-butanoate isomeroreductase (EC 1.1.1.383), encoded by WP_009598425.1.
- (R)-2,3-dihydroxy-3-methylpentanoate => (S)-3-methyl-2-oxopentanoate + H2O in the system. 2,3-dihydroxy-3-methylvalerate hydro-lyase;(R)-2,3-dihydroxy-3-methylpentanoate dehydratase;dihydroxy-acid dehydratase (EC 4.2.1.9), encoded by WP_009598438.1.

Genes: WP_009598425.1, WP_009598438.1, WP_009598455.1